A KEGG organism pathway
Organism: Streptomyces sp. PBH53 (Prokaryotes > Bacteria > Actinomycetota > Streptomyces)
Genes are placed on KEGG's reference pathway by orthology. The organism may not use every step.

Reactions:
  Anthranilate => Anthraniloyl-CoA. ATP + Anthranilate + CoA <=> AMP + Diphosphate + Anthraniloyl-CoA (R00982, EC 6.2.1.32). Catalysed by 2-aminobenzoate-CoA ligase: QR97_21035.
  Anthraniloyl-CoA => 2-Amino-5-oxocyclohex-1-enecarbonyl-CoA. Anthraniloyl-CoA + Oxygen + 2 NADH + 2 H+ <=> 2-Amino-5-oxocyclohex-1-enecarbonyl-CoA + H2O + 2 NAD+ (R03998, EC 1.14.13.40). Catalysed by anthraniloyl-CoA monooxygenase: QR97_21045.
  Anthraniloyl-CoA => 2-Amino-5-oxocyclohex-1-enecarbonyl-CoA. Anthraniloyl-CoA + Oxygen + 2 NADPH + 2 H+ <=> 2-Amino-5-oxocyclohex-1-enecarbonyl-CoA + H2O + 2 NADP+ (R03999, EC 1.14.13.40). Catalysed by anthraniloyl-CoA monooxygenase: QR97_21045.
  Benzoyl phosphate => Benzoate. Benzoyl phosphate + H2O <=> Benzoate + Orthophosphate (R01421, EC 3.6.1.7). Catalysed by acylphosphatase: QR97_09530.
  4-Hydroxybenzaldehyde => 4-Hydroxybenzoate. 4-Hydroxybenzaldehyde + NAD+ + H2O <=> 4-Hydroxybenzoate + NADH + H+ (R01293, EC 1.2.1.28). Catalysed by benzaldehyde dehydrogenase (NAD): QR97_12075.
  Parathion => Paraoxon. Parathion + [Reduced NADPH---hemoprotein reductase] + Oxygen <=> Paraoxon + [Oxidized NADPH---hemoprotein reductase] + Sulfur + H2O (R05259, EC 1.14.14.1). Catalysed by cytochrome P450 / NADPH-cytochrome P450 reductase: QR97_35385.
  Links Ferulate and Feruloyl-CoA. Ferulate + CoA + ATP <=> Feruloyl-CoA + Products of ATP breakdown (R05744, EC 6.2.1.34). Catalysed by trans-feruloyl-CoA synthase: QR97_13605.
  Benzaldehyde => Benzoate. Benzaldehyde + NAD+ + H2O <=> Benzoate + NADH + H+ (R01419, EC 1.2.1.28). Catalysed by benzaldehyde dehydrogenase (NAD): QR97_12075.
  Phenol => 4-Hydroxybenzoate. 4-Hydroxybenzoate <=> Phenol + CO2 (R01238, EC 4.1.1.61). Catalysed by flavin prenyltransferase: QR97_17540.
  Crotonoyl-CoA => (S)-3-Hydroxybutanoyl-CoA. (S)-3-Hydroxybutanoyl-CoA <=> Crotonoyl-CoA + H2O (R03026, EC 4.2.1.17). Catalysed by enoyl-CoA hydratase: QR97_08775.
  Benzonitrile => Benzoate. Benzonitrile + 2 H2O <=> Benzoate + Ammonia (R05591, EC 3.5.5.1). Catalysed by nitrilase: QR97_38490.
  Benzamide => Benzoate. Benzamide + H2O <=> Benzoate + Ammonia (R05590, EC 3.5.1.4). Catalysed by amidase: QR97_01690, QR97_19595, QR97_23370, QR97_34215, QR97_37865.

Name of this pathway: Aminobenzoate degradation - Streptomyces sp. PBH53
KEGG pathway stpb00627
Class: Metabolism > Xenobiotics biodegradation and metabolism
